Lactobacillus reuteri strain TMW1.656 (Tjmoutinho/Lactobacillus): Primary bile acid biosynthesis
Organism: Limosilactobacillus reuteri
6 reactions and 3 genes.
The model file names no subsystems; reactions are grouped by the subsystem or pathway that their identifiers have in BiGG, VMH, KEGG or MetaCyc, so a group may be only a fragment of its pathway.

1. chenodeoxycholoyltaurine amidohydrolase (rxn02796_c), EC 3.5.1.24, 3.5.1.74
   H2O + Taurochenodeoxycholate ⇌ Taurine + Chenodiol  (cytosol)
   Genes: 1598__SBML_DOT[SBML_DOT__peg_._1121 or 1598__SBML_DOT[SBML_DOT__peg_._1312

2. Taurocholate amidohydrolase (rxn02015_c), EC 3.5.1.24
   H2O + Taurocholate ⇌ Taurine + Cholate  (cytosol)
   Genes: 1598__SBML_DOT[SBML_DOT__peg_._1121 or 1598__SBML_DOT[SBML_DOT__peg_._1312

3. Glycocholate amidohydrolase (rxn04068_c), EC 3.5.1.24
   H2O + Glycocholate ⇌ Glycine + Cholate  (cytosol)
   Genes: 1598__SBML_DOT[SBML_DOT__peg_._1121 or 1598__SBML_DOT[SBML_DOT__peg_._1312

4. Glycochenodeoxycholate amidohydrolase (rxn02795_c), EC 3.5.1.24
   H2O + Glycochenodeoxycholate ⇌ Glycine + Chenodiol  (cytosol)
   Genes: 1598__SBML_DOT[SBML_DOT__peg_._1121 or 1598__SBML_DOT[SBML_DOT__peg_._1312

5. 3alpha,7alpha,12alpha,24-tetrahydroxy-5beta-cholestanoyl-CoA:NAD+ oxidoreductase (rxn03289_c), EC 1.1.1.35
   NAD + 3alpha,7alpha,12alpha,24-Tetrahydroxy-5beta-cholestanoyl-CoA ⇌ NADH + H+ + 3alpha,7alpha,12alpha-Trihydroxy-5beta-24-oxocholestanoyl-CoA  (cytosol)
   Genes: 1598__SBML_DOT[SBML_DOT__peg_._1877

6. 3alpha,7alpha,24-trihydroxy-5beta-cholestanoyl-CoA:NAD+ oxidoreductase (rxn03287_c), EC 1.1.1.35
   NAD + 3alpha,7alpha,24-Trihydroxy-5beta-cholestanoyl-CoA ⇌ NADH + H+ + 3alpha,7alpha-Dihydroxy-5beta-24-oxocholestanoyl-CoA  (cytosol)
   Genes: 1598__SBML_DOT[SBML_DOT__peg_._1877